Butanoate metabolism in Thermobispora bispora (strain ATCC 19993 / DSM 43833 / CBS 139.67 / JCM 10125 / NBRC 14880 / R51)
Subsystem of Path2Models BMID000000141770, a genome-scale metabolic model of Thermobispora bispora (strain ATCC 19993 / DSM 43833 / CBS 139.67 / JCM 10125 / NBRC 14880 / R51). It holds 20 reactions and 47 genes.
The model assigns no subsystems; reactions are grouped by the KEGG pathway of their KEGG reaction, so a group may be only a fragment of its pathway. Arrows are two-way because the pipeline did not curate directions.

1. (S)-3-Hydroxybutanoyl-CoA hydro-lyase (MNXR1863_i), EC 4.2.1.-, 4.2.1.116, 4.2.1.17, 4.2.1.55
   H2O + crotonoyl-CoA(4-) <-> (S)-3-hydroxybutanoyl-CoA(4-)  (intracellular)
   Genes: Tbis_0517 or Tbis_2090 or MetaCyc_GHSI_425_MONOMER or MetaCyc_GHSI_531_MONOMER or MetaCyc_GHSI_1984_MONOMER or MetaCyc_GHSI_2115_MONOMER or MetaCyc_GHSI_2146_MONOMER or MetaCyc_GHSI_2177_MONOMER or MetaCyc_GHSI_2901_MONOMER or MetaCyc_GHSI_3068_MONOMER or MetaCyc_GHSI_3261_MONOMER or MetaCyc_GHSI_3537_MONOMER

2. Butanoyl-CoA:oxygen 2-oxidoreductase (MNXR54960_i), EC 1.3.3.6, 1.3.8.1, 1.3.8.7, 1.3.99.-, 1.3.99.2, 1.3.99.3
   H(+) + crotonoyl-CoA(4-) + FADH2 <-> H(+) + butanoyl-CoA + FAD  (intracellular)
   Genes: Tbis_2518 or Tbis_2699

3. Butanoyl-CoA:(acceptor) 2,3-oxidoreductase (MNXR410_i), EC 1.3.1.44, 1.3.8.1, 1.3.99.2
   H(+) + NADH(2-) + crotonoyl-CoA(4-) <-> butanoyl-CoA + NAD(+)  (intracellular)
   Genes: Tbis_2518 or Tbis_2699

4. butanal:NADP+ oxidoreductase (CoA-acylating) (MNXR6304_i), EC 1.2.1.10, 1.2.1.57
   H(+) + butanoyl-CoA + NADPH <-> butanal + CoA + NADP(+)  (intracellular)

5. R03545 (MNXR5472_i), EC 1.1.1.-
   H(+) + butanal + NADPH <-> butan-1-ol + NADP(+)  (intracellular)

6. R03544 (MNXR15352_i), EC 1.1.1.-
   H(+) + NADH(2-) + butanal <-> butan-1-ol + NAD(+)  (intracellular)

7. Succinate-semialdehyde:NAD+ oxidoreductase (MNXR4909_i), EC 1.2.1.16, 1.2.1.24
   2 H(+) + NADH(2-) + succinate(2-) <-> 4-oxobutanoate + H2O + NAD(+)  (intracellular)
   Genes: Tbis_0627 or MetaCyc_GHSI_2573_MONOMER

8. Succinate-semialdehyde:NADP+ oxidoreductase (MNXR4910_i), EC 1.2.1.16, 1.2.1.79
   2 H(+) + succinate(2-) + NADPH <-> 4-oxobutanoate + H2O + NADP(+)  (intracellular)
   Genes: Tbis_0627 or MetaCyc_GHSI_2573_MONOMER

9. 4-aminobutanoate:2-oxoglutarate aminotransferase (MNXR30569_i), EC 2.6.1.19
   4-oxobutanoate + L-glutamate <-> 4-aminobutanoate + 2-oxoglutarate  (intracellular)
   Genes: Tbis_1030 or Tbis_1034 or MetaCyc_GHSI_1055_MONOMER

10. 4-aminobutyrate transaminase (pyruvate dependent) (MNXR22781_i), EC 2.6.1.-, 2.6.1.96
   4-oxobutanoate + L-alanine zwitterion <-> 4-aminobutanoate + pyruvate  (intracellular)
   Genes: Tbis_1030 or Tbis_1034

11. pyruvate:pyruvate acetaldehydetransferase (decarboxylating) (MNXR392_i), EC 2.2.1.6, 4.1.3.18
   H(+) + 2 pyruvate <-> CO(2) + 2-acetyllactate  (intracellular)
   Genes: Tbis_1583 or Tbis_2607 or Tbis_2820 or Tbis_2821 or Tbis_2914 or MetaCyc_GHSI_2868_MONOMER or MetaCyc_GHSI_2867_MONOMER

12. pyruvate:ferredoxin 2-oxidoreductase (CoA-acetylating) (MNXR56605_i), EC 1.2.7.-, 1.2.7.1
   H(+) + CO(2) + reduced ferredoxin + acetyl-CoA(4-) <-> CoA + oxidized ferredoxin + pyruvate  (intracellular)
   Genes: Tbis_0689 or Tbis_1270 or Tbis_1577 or Tbis_1749 or Tbis_1750 or Tbis_2360 or Tbis_3330 or Tbis_3331 or Tbis_3332

13. Acetyl-CoA:formate C-acetyltransferase (MNXR4175_i), EC 1.97.1.4, 2.3.1.54
   CoA + pyruvate <-> acetyl-CoA(4-) + formate  (intracellular)
   Genes: Tbis_0689 or Tbis_1270 or Tbis_1577 or Tbis_1749 or Tbis_1750 or Tbis_2360 or Tbis_3330 or Tbis_3331 or Tbis_3332

14. Acetyl-CoA:acetyl-CoA C-acetyltransferase (MNXR341_i), EC 2.3.1.16, 2.3.1.9
   CoA + acetoacetyl-CoA(4-) <-> 2 acetyl-CoA(4-)  (intracellular)
   Genes: Tbis_0433 or Tbis_0531 or Tbis_0917 or Tbis_1802 or Tbis_3121

15. (S)-3-hydroxy-3-methylglutaryl-CoA acetoacetate-lyase (acetyl-CoA-forming) (MNXR2984_i), EC 4.1.3.4
   acetoacetate + acetyl-CoA(4-) <-> (3S)-3-hydroxy-3-methylglutaryl-CoA(5-)  (intracellular)
   Genes: Tbis_2152 or MetaCyc_GHSI_2185_MONOMER

16. (E)-Glutaconate CoA-transferase (MNXR59581_i), EC 2.8.3.12
   H(+) + 2-hydroxyglutarate(2-) + acetyl-CoA(4-) <-> acetate + 2-Hydroxyglutaryl-CoA  (intracellular)
   Genes: Tbis_2836 or Tbis_2837

17. Butanoyl-CoA:acetate CoA-transferase (MNXR980_i), EC 2.8.3.8
   acetyl-CoA(4-) + butyrate <-> butanoyl-CoA + acetate  (intracellular)

18. Acetoacetate:CoA ligase (AMP-forming) (MNXR302_i), EC 6.2.1.16
   diphosphate(3-) + acetoacetyl-CoA(4-) + AMP <-> CoA + acetoacetate + ATP  (intracellular)
   Genes: Tbis_0788

19. Succinate:ubiquinone oxidoreductase (MNXR35686_i), EC 1.3.5.1
   succinate(2-) + Ubiquinone <-> Ubiquinol + fumarate(2-)  (intracellular)
   Genes: Tbis_3050 or Tbis_3051

20. (3R)-3-Hydroxybutanoyl-CoA hydro-lyase (MNXR154_i), EC 1.1.1.36, 4.2.1.55
   H2O + crotonoyl-CoA(4-) <-> (R)-3-hydroxybutanoyl-CoA(4-)  (intracellular)